One subsystem of Holdemania_filiformis_VPI_J1_31B_1_DSM_12042 (TobyL98/RP2_gutFBA), a genome-scale metabolic model of Holdemania filiformis: 7 reactions and 3 genes.

1. acyl-carrier protein synthase, EC 2.7.8.7
   CoA + apoprotein => H+ + acyl carrier protein + adenosine 3',5'-bismonophosphate(4-)  (cytosol)

2. pantothenate kinase, EC 2.7.1.33
   ATP + (R)-Pantothenate => H+ + ADP + D-4'-Phosphopantothenate  (cytosol)
   Genes: 545696.5.peg.3489

3. phosphopantothenate-cysteine ligase, EC 6.3.2, 6.3.2.5
   ATP + L-cysteine + D-4'-Phosphopantothenate => H+ + AMP + Diphosphate + N-((R)-4-Phosphopantothenoyl)-L-cysteine  (cytosol)
   Genes: 545696.5.peg.3490

4. phosphopantothenoylcysteine decarboxylase, EC 4.1.1.36
   H+ + N-((R)-4-Phosphopantothenoyl)-L-cysteine => CO2 + Pantetheine 4'-phosphate  (cytosol)
   Genes: 545696.5.peg.3490

5. Phosphopantetheine adenylyltransferase (EC 2.7.7.3)
   H+ + ATP + Pantetheine 4'-phosphate => Diphosphate + Dephospho-CoA  (cytosol)
   Genes: 545696.5.peg.1449

6. dephospho-CoA kinase, EC 2.7.1.24
   ATP + Dephospho-CoA => H+ + CoA + ADP  (cytosol)

7. (R)-4-Phosphopantothenate:L-cysteine ligase EC:6.3.2.5
   CTP + L-cysteine + D-4'-Phosphopantothenate => H+ + Diphosphate + CMP + N-((R)-4-Phosphopantothenoyl)-L-cysteine  (cytosol)
   Genes: 545696.5.peg.3490

Subsystem: CoA synthesis